AGORA2 Staphylococcus aureus subsp aureus 122051: Methionine and cysteine metabolism
Organism: Staphylococcus aureus subsp aureus 122051
19 reactions and 21 genes.

- 5 Methyltetrahydropteroyltri L glutamate + S-Adenosyl-L-homocysteine + proton <-> S-Adenosyl-L-methionine + Tetrahydropteroyltri L glutamate in the cytosol. Methyltransferase (EC 2.1.1.-), encoded by S122051_RS07360.
- S-Adenosyl-L-homocysteine + Water <-> Adenine + S-Ribosyl-L-homocysteine in the cytosol. S-adenosylhomocysteine nucleosidase reversible (EC 3.2.2.9), encoded by S122051_RS11935 and S122051_RS11935.
- S-Ribosyl-L-homocysteine -> 4,5-dihydroxy-2,3-pentanedione + L-homocysteine in the cytosol. S-ribosylhomocysteine cleavage enzyme (EC 4.4.1.21), encoded by S122051_RS05870.
- L-homocysteine + L-serine -> L-cystathionine + Water in the cytosol. Cystathionine Beta-Synthase (EC 4.2.1.22), encoded by 1137131.3.1505_8.peg or 1137131.3.971_5.peg.
- L-cystathionine + Water -> 2-Oxobutanoate + L-cysteine + Ammonium in the cytosol. Cystathionine G-Lyase (EC 4.4.1.1), encoded by S122051_RS11725.
- Water + O-Succinyl-L-homoserine <-> 2-Oxobutanoate + proton + Ammonium + Succinate in the cytosol. O-succinylhomoserine lyase (elimination), reversible (EC 4.2.99.9), encoded by S122051_RS07375.
- L-cysteine + O-Succinyl-L-homoserine <-> L-cystathionine + proton + Succinate in the cytosol. O-succinylhomoserine lyase reversible (EC 4.2.99.9), encoded by S122051_RS07375.
- L-cystathionine + Water -> L-homocysteine + Ammonium + Pyruvate in the cytosol. cystathionine b-lyase (EC 4.4.1.8), encoded by 1137131.3.613_18.peg.
- 5-Methyltetrahydrofolate + L-homocysteine -> proton + L-methionine + 5,6,7,8-Tetrahydrofolate in the cytosol. Methionine Synthase (EC 2.1.1.13), no gene assigned.
- ATP + Water + L-methionine -> S-Adenosyl-L-methionine + hydrogenphosphate + Diphosphate in the cytosol. Methionine Adenosyltransferase (EC 2.5.1.6), encoded by S122051_RS12820.
- L-Methionine Sulfoxide + Reduced thioredoxin <-> Water + L-methionine + Oxidized thioredoxin in the cytosol. L-methionine-S-oxide reductase, reversible (EC 1.8.4.13, 1.8.4.14), encoded by S122051_RS10535 or S122051_RS15595.
- O-Acetyl-L-serine + Reduced thioredoxin + thiosulfate(2-) <-> Acetate + L-cysteine + proton + Sulfite + Oxidized thioredoxin in the cytosol. cysteine synthase (Thiosulfate) (EC 2.5.1.47), encoded by S122051_RS09165 or S122051_RS07155.
- L-cysteine + Water -> Hydrogen sulfide + Ammonium + Pyruvate in the cytosol. Cysteine Desulfhydrase (EC 4.4.1.1), encoded by S122051_RS11725 or S122051_RS07370.
- O-Acetyl-L-serine + Hydrogen sulfide -> Acetate + L-cysteine + proton in the cytosol. cysteine synthase (EC 2.5.1.47), encoded by 1137131.3.1505_8.peg or 1137131.3.971_5.peg.
- O-Acetyl-L-homoserine + L-cysteine -> Acetate + L-cystathionine + proton in the cytosol. O-Acetyl-L-homoserine succinate-lyase (adding cysteine) (EC 2.5.1.48), encoded by 1137131.3.614.peg.
- 5 Methyltetrahydropteroyltri L glutamate + L-homocysteine -> L-methionine + Tetrahydropteroyltri L glutamate in the cytosol. 5 methyltetrahydropteroyltriglutamate homocysteine S methyltransferase (EC 2.1.1.14), encoded by 1137131.3.611_18.peg.
- Acetyl-CoA + L-homoserine <-> O-Acetyl-L-homoserine + Coenzyme A in the cytosol. homoserine O-trans-acetylase (EC 2.3.1.31), encoded by 1137131.3.1904.peg.
- Acetyl-CoA + L-serine -> O-Acetyl-L-serine + Coenzyme A in the cytosol. Serine acetyltransferase (EC 2.3.1.30), encoded by 1137131.3.1756_1.peg or 1137131.3.483_3.peg.
- L-serine -> Ammonium + Pyruvate in the cytosol. L-Serine Ammonia-Lyase Ec:4.3.1.17, encoded by S122051_RS13730 and S122051_RS13725.

Genes: S122051_RS07360, S122051_RS11935, S122051_RS11725, S122051_RS07370, 1137131.3.1505_8.peg, 1137131.3.971_5.peg, S122051_RS09165, S122051_RS07155, 1137131.3.613_18.peg, 1137131.3.1904.peg, S122051_RS12820, 1137131.3.614.peg, S122051_RS10535, S122051_RS15595, 1137131.3.611_18.peg, S122051_RS05870, 1137131.3.1756_1.peg, 1137131.3.483_3.peg, S122051_RS07375, S122051_RS13730, S122051_RS13725